iJP962_updated (auz107/DS_Lab): Transport
Organism: an organism or community that the file does not name
125 reactions and 249 genes.
The model file names no subsystems; reactions are grouped by the subsystem or pathway that their identifiers have in BiGG, VMH, KEGG or MetaCyc, so a group may be only a fragment of its pathway.

1. CYTBO3
   2 Ubiquinol-8 [cytosol] + 5 H+ [cytosol] + Oxygen [cytosol] -> 2 Ubiquinone-8 [cytosol] + 2 H2O [cytosol] + 5 H+ [extra_organism]
   Genes: PP0812 and PP0813 and PP0814 and PP0815 and PP0816

2. FDH2
   3 H+ [cytosol] + Ubiquinone-8 [cytosol] + Formate [cytosol] -> Ubiquinol-8 [cytosol] + 2 H+ [extra_organism] + CO2 [cytosol]
   Genes: PP0491 and PP0490 and PP2185

3. NADH6
   9 H+ [cytosol] + 2 NADH [cytosol] + 2 Ubiquinone-8 [cytosol] -> 2 Ubiquinol-8 [cytosol] + 7 H+ [extra_organism] + 2 NAD+ [cytosol]
   Genes: PP4119 and PP4120 and PP4121 and PP4122 and PP4123 and PP4124 and PP4125 and PP4126 and PP4127 and PP4128 and PP4129 and PP4130 and PP4131

4. choline transport via ABC system
   H2O [cytosol] + ATP [cytosol] + Choline [extra_organism] -> ADP [cytosol] + Orthophosphate [cytosol] + H+ [cytosol] + Choline [cytosol]
   Genes: ((PP2774 or PP0294) and (PP3559 or PP0295 or PP2774) and (PP3558 or PP2775 or PP0296 or PP0304 or PP1741 or PP0076)) or (PP0868 and (PP0869 or PP0871) and PP0870)

5. CHLt2r
   H+ [extra_organism] + Choline [extra_organism] <-> Choline [cytosol] + H+ [cytosol]
   Genes: PP2692 or PP3628 or PP5374 or PP0229 or PP3957 or PP5061

6. GLYBabc
   ATP [cytosol] + Betaine [extra_organism] + H2O [cytosol] -> ADP [cytosol] + Betaine [cytosol] + Orthophosphate [cytosol] + H+ [cytosol]
   Genes: ((PP2774 or PP0294) and (PP3559 or PP0295 or PP2774) and (PP3558 or PP2775 or PP0296 or PP0304 or PP1741 or PP0076)) or (PP0868 and (PP0869 or PP0871) and PP0870)

7. L-asparagine transport via ABC system
   H2O [cytosol] + ATP [cytosol] + L-Asparagine [extra_organism] -> L-Asparagine [cytosol] + ADP [cytosol] + Orthophosphate [cytosol] + H+ [cytosol]
   Genes: PP1297

8. CYSabc
   L-Cysteine [extra_organism] + H2O [cytosol] + ATP [cytosol] -> ADP [cytosol] + Orthophosphate [cytosol] + L-Cysteine [cytosol] + H+ [cytosol]
   Genes: PP0226 and PP0227 and PP0225

9. L-leucine reversible transport via proton symport
   H+ [extra_organism] + L-Leucine [extra_organism] -> L-Leucine [cytosol] + H+ [cytosol]
   Genes: PP4184

10. ILEt2r
   H+ [extra_organism] + L-Isoleucine [extra_organism] -> L-Isoleucine [cytosol] + H+ [cytosol]
   Genes: PP4184

11. cytosine transport in via proton symport
   H+ [extra_organism] + Cytosine [extra_organism] -> H+ [cytosol] + Cytosine [cytosol]
   Genes: PP0709 or PP3187 or PP3641 or PP3655 or PP4035 or PP4309 or PP4921

12. SULabc
   H2O [cytosol] + Sulfate [extra_organism] + ATP [cytosol] -> Sulfate [cytosol] + ADP [cytosol] + Orthophosphate [cytosol] + H+ [cytosol]
   Genes: PP5168 and (PP5169 or PP5170) and (PP5171 or PP4305)

13. Malate transport via proton symport (2 H)
   (S)-Malate [extra_organism] + 2 H+ [extra_organism] -> (S)-Malate [cytosol] + 2 H+ [cytosol]
   Genes: PP1169 and PP1168 and (PP1167 or PP2056)

14. iron (II) transport via ABC system
   H2O [cytosol] + Iron [extra_organism] + ATP [cytosol] -> Iron [cytosol] + Orthophosphate [cytosol] + H+ [cytosol] + ADP [cytosol]
   Genes: PP1078 and (PP4881 or PP5196) and (PP4882 or PP5195)

15. L-glutamine transport via ABC system
   H2O [cytosol] + ATP [cytosol] + L-Glutamine [extra_organism] -> L-Glutamine [cytosol] + ADP [cytosol] + Orthophosphate [cytosol] + H+ [cytosol]
   Genes: PP5022 and (PP5023 or PP0656 or PP1069) and (PP4486 or PP5024 or PP1071)

16. ASPabc
   ATP [cytosol] + H2O [cytosol] + L-Aspartate [extra_organism] -> ADP [cytosol] + L-Aspartate [cytosol] + Orthophosphate [cytosol] + H+ [cytosol]
   Genes: PP1071 and PP1069 and PP1070 and PP1068

17. ASPt2
   H+ [extra_organism] + L-Aspartate [extra_organism] <-> H+ [cytosol] + L-Aspartate [cytosol]
   Genes: PP0137 or (PP1168 and (PP1167 or PP2056) and PP1169)

18. GLUabc
   H2O [cytosol] + ATP [cytosol] + L-Glutamate [extra_organism] -> ADP [cytosol] + Orthophosphate [cytosol] + L-Glutamate [cytosol] + H+ [cytosol]
   Genes: PP1071 and PP1069 and PP1070 and PP1068

19. GLUt2r
   H+ [extra_organism] + L-Glutamate [extra_organism] <-> H+ [cytosol] + L-Glutamate [cytosol]
   Genes: PP0137

20. Na+/glutamate symport
   Sodium [extra_organism] + L-Glutamate [extra_organism] -> Sodium [cytosol] + L-Glutamate [cytosol]
   Genes: PP0996

21. ARGabc
   H2O [cytosol] + ATP [cytosol] + L-Arginine [extra_organism] -> ADP [cytosol] + L-Arginine [cytosol] + Orthophosphate [cytosol] + H+ [cytosol]
   Genes: (PP4486 or PP0282) and (PP4485 or PP4484 or PP0281 or PP0280) and (PP4483 or PP0283)

22. arginine/ornithine antiporter
   L-Arginine [extra_organism] + L-Ornithine [cytosol] <-> L-Ornithine [extra_organism] + L-Arginine [cytosol]
   Genes: PP1002

23. ornithine transport via ABC system
   L-Ornithine [extra_organism] + H2O [cytosol] + ATP [cytosol] -> ADP [cytosol] + L-Ornithine [cytosol] + Orthophosphate [cytosol] + H+ [cytosol]
   Genes: PP4486 and (PP4485 or PP4484)

24. L-histidine transport via ABC system
   L-Histidine [extra_organism] + H2O [cytosol] + ATP [cytosol] -> ADP [cytosol] + Orthophosphate [cytosol] + H+ [cytosol] + L-Histidine [cytosol]
   Genes: PP4486 and (PP4484 or PP4485) and PP4486

25. L-lysine transport via ABC system
   H2O [cytosol] + ATP [cytosol] + L-Lysine [extra_organism] -> ADP [cytosol] + Orthophosphate [cytosol] + L-Lysine [cytosol] + H+ [cytosol]
   Genes: PP4493 and (PP4484 or PP4486) and PP4486

26. D-gluconate transport via proton symport, reversible
   D-Gluconic acid [extra_organism] + H+ [extra_organism] -> D-Gluconic acid [cytosol] + H+ [cytosol]
   Genes: (PP3417) or (PP0652)

27. ILEabc
   L-Isoleucine [extra_organism] + H2O [cytosol] + ATP [cytosol] -> L-Isoleucine [cytosol] + Orthophosphate [cytosol] + H+ [cytosol] + ADP [cytosol]
   Genes: (PP1137 or PP1138 or PP4844 or PP4845 or PP4863 or PP4864) and (PP1139 or PP1140 or PP4842 or PP4843 or PP4865 or PP4866) and (PP1141 or PP4867)

28. THRabc
   H2O [cytosol] + ATP [cytosol] + L-Threonine [extra_organism] -> ADP [cytosol] + Orthophosphate [cytosol] + H+ [cytosol] + L-Threonine [cytosol]
   Genes: PP1137 and PP1138 and PP1139 and PP1140 and PP1141

29. L-alanine transport via ABC system
   H2O [cytosol] + L-Alanine [extra_organism] + ATP [cytosol] -> ADP [cytosol] + Orthophosphate [cytosol] + L-Alanine [cytosol] + H+ [cytosol]
   Genes: PP1137 and PP1138 and PP1139 and PP1140 and PP1141

30. ALAt2r
   H+ [extra_organism] + L-Alanine [extra_organism] <-> L-Alanine [cytosol] + H+ [cytosol]
   Genes: PP4840

31. probable AGCS sodium/alanine/glycine symporter
   Sodium [extra_organism] + L-Alanine [extra_organism] <-> Sodium [cytosol] + L-Alanine [cytosol]
   Genes: PP0496 or PP1748

32. VALabc
   L-Valine [extra_organism] + H2O [cytosol] + ATP [cytosol] -> ADP [cytosol] + Orthophosphate [cytosol] + L-Valine [cytosol] + H+ [cytosol]
   Genes: (PP1137 or PP1138 or PP4844 or PP4845 or PP4863 or PP4864) and (PP1139 or PP1140 or PP4842 or PP4843 or PP4865 or PP4866) and (PP1141 or PP4867)

33. LEUabc
   H2O [cytosol] + ATP [cytosol] + L-Leucine [extra_organism] -> ADP [cytosol] + Orthophosphate [cytosol] + H+ [cytosol] + L-Leucine [cytosol]
   Genes: (PP1137 or PP1138 or PP4844 or PP4845 or PP4863 or PP4864) and (PP1139 or PP1140 or PP4842 or PP4843 or PP4865 or PP4866) and (PP1141 or PP4867)

34. L-LACt2r
   H+ [extra_organism] + (S)-Lactate [extra_organism] -> H+ [cytosol] + (S)-Lactate [cytosol]
   Genes: PP4735

35. L-methionine transport via ABC system
   ATP [cytosol] + L-Methionine [extra_organism] + H2O [cytosol] -> ADP [cytosol] + L-Methionine [cytosol] + Orthophosphate [cytosol] + H+ [cytosol]

36. NO2t2r
   H+ [extra_organism] + Nitrite [extra_organism] -> H+ [cytosol] + Nitrite [cytosol]
   Genes: PP2092

37. NAt3_2
   2 H+ [extra_organism] + Sodium [cytosol] -> 2 H+ [cytosol] + Sodium [extra_organism]
   Genes: (PP1132) or (PP3958)

38. sodium proton antiporter (H:NA is 1.5)
   3 H+ [extra_organism] + 2 Sodium [cytosol] -> 3 H+ [cytosol] + 2 Sodium [extra_organism]
   Genes: PP4031

39. putrescine transport via ABC system
   Putrescine [extra_organism] + H2O [cytosol] + ATP [cytosol] -> ADP [cytosol] + Orthophosphate [cytosol] + Putrescine [cytosol] + H+ [cytosol]
   Genes: (PP2195 or PP5181 or PP5180 or PP0412) and (PP5177 or PP1482 or PP0414 or PP1723) and (PP5178 or PP0413) and (PP5179 or PP1484 or PP0411 or PP1722)

40. PTRCt2r
   Putrescine [extra_organism] + H+ [extra_organism] <-> Putrescine [cytosol] + H+ [cytosol]
   Genes: (PP2586) or (PP1229) or (PP2802)

41. SPMDabc
   Spermidine [extra_organism] + H2O [cytosol] + ATP [cytosol] -> ADP [cytosol] + Spermidine [cytosol] + Orthophosphate [cytosol] + H+ [cytosol]
   Genes: (PP2195 or PP5181 or PP5180 or PP0412) and (PP5177 or PP1482 or PP0414 or PP1723) and (PP5178 or PP0413) and (PP5179 or PP1484 or PP0411 or PP1722)

42. L-proline transport via ABC system
   ATP [cytosol] + H2O [cytosol] + L-Proline [extra_organism] -> ADP [cytosol] + Orthophosphate [cytosol] + L-Proline [cytosol] + H+ [cytosol]
   Genes: ((PP2774 or PP0294) and (PP3559 or PP0295 or PP2774) and (PP3558 or PP2775 or PP0296 or PP0304 or PP1741 or PP0076)) or (PP0868 and (PP0869 or PP0871) and PP0870)

43. phosphate transport via ABC system
   H2O [cytosol] + ATP [cytosol] + Orthophosphate [extra_organism] -> ADP [cytosol] + 2 Orthophosphate [cytosol] + H+ [cytosol]
   Genes: PP5326 and PP5327 and PP5328 and PP5329

44. D-fructose transport via PEP:Pyr PTS
   D-Fructose [extra_organism] + Phosphoenolpyruvate [cytosol] -> D-Fructose 1-phosphate [cytosol] + Pyruvate [cytosol]
   Genes: PP0793 and PP0795

45. PYRt2r
   H+ [extra_organism] + Pyruvate [extra_organism] <-> Pyruvate [cytosol] + H+ [cytosol]

46. PROt4
   L-Proline [extra_organism] + Sodium [extra_organism] -> L-Proline [cytosol] + Sodium [cytosol]
   Genes: PP4946

47. thiosulfate transport via ABC system
   H2O [cytosol] + Thiosulfate [extra_organism] + ATP [cytosol] -> ADP [cytosol] + Orthophosphate [cytosol] + H+ [cytosol] + Thiosulfate [cytosol]
   Genes: PP5168 and (PP5169 or PP5170) and PP5171

48. taurine transport via ABC system
   Taurine [extra_organism] + ATP [cytosol] + H2O [cytosol] -> Orthophosphate [cytosol] + Taurine [cytosol] + H+ [cytosol] + ADP [cytosol]
   Genes: PP0233 and PP0232 and PP0231

49. RIBabc
   D-Ribose [extra_organism] + ATP [cytosol] + H2O [cytosol] -> ADP [cytosol] + D-Ribose [cytosol] + Orthophosphate [cytosol] + H+ [cytosol]
   Genes: PP2454 and PP2455 and PP2456

50. Glucose dehydrogenase (membrane)
   D-Glucose [extra_organism] + NADP+ [cytosol] -> H+ [cytosol] + 1,5-Gluconolactone [extra_organism] + NADPH [cytosol]
   Genes: PP1444

51. Gluconate dehydrogenase (membrane)
   D-Gluconic acid [extra_organism] + NADP+ [cytosol] -> H+ [cytosol] + 2-Dehydro-D-gluconate [extra_organism] + NADPH [cytosol]
   Genes: PP3382 and PP3384 and PP3383

52. 2-Dehydro-D-gluconate transport via proton symport
   H+ [extra_organism] + 2-Dehydro-D-gluconate [extra_organism] -> H+ [cytosol] + 2-Dehydro-D-gluconate [cytosol]
   Genes: PP3377

53. Glucose ABC transport
   H2O [cytosol] + ATP [cytosol] + D-Glucose [extra_organism] -> ADP [cytosol] + Orthophosphate [cytosol] + D-Glucose [cytosol] + H+ [cytosol]
   Genes: PP1018 and (PP1017 or PP1016) and PP1015

54. Nitrate ABC transport
   H2O [cytosol] + ATP [cytosol] + Nitrate [extra_organism] -> ADP [cytosol] + Orthophosphate [cytosol] + Nitrate [cytosol] + H+ [cytosol]
   Genes: (PP0207 or PP3636) and (PP0208 or PP3635) and (PP0209 or PP3637)

55. Beta-alanine reversible transport via proton symport
   H+ [extra_organism] + beta-Alanine [extra_organism] -> beta-Alanine [cytosol] + H+ [cytosol]

56. 4-Aminobutyrate transport via ABC system
   H2O [cytosol] + ATP [cytosol] + 4-Aminobutanoate [extra_organism] -> ADP [cytosol] + Orthophosphate [cytosol] + 4-Aminobutanoate [cytosol] + H+ [cytosol]
   Genes: (PP1137 or PP1138) and (PP1139 or PP1140) and PP1141

57. ABUTt2
   H+ [extra_organism] + 4-Aminobutanoate [extra_organism] <-> H+ [cytosol] + 4-Aminobutanoate [cytosol]
   Genes: PP2543 or PP2911 or PP4106 or PP0284 or PP4407

58. Alginate production outer membrane protein
   Acetylated Alginate [cytosol] -> Acetylated Alginate [extra_organism]
   Genes: PP1284

59. cadmium transport out via antiport
   H+ [extra_organism] + Cadmium [cytosol] -> H+ [cytosol] + Cadmium [extra_organism]
   Genes: PP2410 and PP0044 and PP0045

60. citrate transport in via Mg complex
   Magnesium [extra_organism] + H+ [extra_organism] + Citrate [extra_organism] -> Citrate [cytosol] + Magnesium [cytosol] + H+ [cytosol]
   Genes: PP0147

61. citrate transport in/out via proton symport
   Citrate [extra_organism] + H+ [extra_organism] <-> H+ [cytosol] + Citrate [cytosol]
   Genes: PP2703

62. cobalt transport out via antiport
   H+ [extra_organism] + Cobalt [cytosol] -> H+ [cytosol] + Cobalt [extra_organism]
   Genes: PP2410 and PP0044 and PP0045

63. L-carnitine transport via ABC system
   H2O [cytosol] + ATP [cytosol] + L-Carnitine [extra_organism] -> ADP [cytosol] + Orthophosphate [cytosol] + L-Carnitine [cytosol] + H+ [cytosol]
   Genes: ((PP2774 or PP0294) and (PP3559 or PP0295 or PP2774) and (PP3558 or PP2775 or PP0296 or PP0304 or PP1741 or PP0076)) or (PP0868 and (PP0869 or PP0871) and PP0870)

64. Copper export via ATPase
   Copper [cytosol] + ATP [cytosol] + H2O [cytosol] -> ADP [cytosol] + Orthophosphate [cytosol] + Copper [extra_organism] + H+ [cytosol]
   Genes: PP0586

65. gamma-butyrobetaine transport in via ABC system
   ATP [cytosol] + H2O [cytosol] + gamma-butyrobetaine [extra_organism] -> H+ [cytosol] + ADP [cytosol] + gamma-butyrobetaine [cytosol] + Orthophosphate [cytosol]
   Genes: ((PP2774 or PP0294) and (PP3559 or PP0295 or PP2774) and (PP3558 or PP2775 or PP0296 or PP0304 or PP1741 or PP0076)) or (PP0868 and (PP0869 or PP0871) and PP0870)

66. glutarate transport via h+ symport
   H+ [extra_organism] + Glutarate [extra_organism] -> Glutarate [cytosol] + H+ [cytosol]

67. manganese transport via ABC system
   H2O [cytosol] + ATP [cytosol] + Manganese [extra_organism] -> ADP [cytosol] + Orthophosphate [cytosol] + Manganese [cytosol] + H+ [cytosol]
   Genes: PP3801 and PP3802 and PP3803

68. nickel transport via ABC system
   H2O [cytosol] + ATP [cytosol] + Nickel [extra_organism] -> Nickel [cytosol] + Orthophosphate [cytosol] + H+ [cytosol] + ADP [cytosol]
   Genes: PP4150 and PP4149 and PP4148 and PP4147

69. phosphonate transport via ABC system
   Phosphonate [extra_organism] + ATP [cytosol] + H2O [cytosol] -> ADP [cytosol] + Phosphonate [cytosol] + Orthophosphate [cytosol] + H+ [cytosol]
   Genes: PP0824 and (PP0826 or PP0827) and PP0825

70. proline betaine transport in via ABC system
   H2O [cytosol] + ATP [cytosol] + proline betaine [extra_organism] -> proline betaine [cytosol] + Orthophosphate [cytosol] + H+ [cytosol] + ADP [cytosol]
   Genes: ((PP2774 or PP0294) and (PP3559 or PP0295 or PP2774) and (PP3558 or PP2775 or PP0296 or PP0304 or PP1741 or PP0076)) or (PP0868 and (PP0869 or PP0871) and PP0870)

71. D-malate transport in via proton symport
   (R)-Malate [extra_organism] + H+ [extra_organism] -> (R)-Malate [cytosol] + H+ [cytosol]
   Genes: PP1169 and PP1168 and (PP1167 or PP2056)

72. molybdate transport via ABC system
   H2O [cytosol] + ATP [cytosol] + Molybdate [extra_organism] -> Molybdate [cytosol] + Orthophosphate [cytosol] + H+ [cytosol] + ADP [cytosol]
   Genes: PP3830 and PP3829 and PP3828

73. magnesium transport via ABC system irreversible
   H2O [cytosol] + ATP [cytosol] + Magnesium [extra_organism] -> ADP [cytosol] + Orthophosphate [cytosol] + Magnesium [cytosol] + H+ [cytosol]
   Genes: PP2645

74. peptide transport in via ABC transport
   peptide [extra_organism] + H2O [cytosol] + ATP [cytosol] -> ADP [cytosol] + peptide [cytosol] + Orthophosphate [cytosol] + H+ [cytosol]
   Genes: PP4150 and (PP4149 or PP4148) and PP4147

75. L-malate transport in via proton symport
   (S)-Malate [extra_organism] + H+ [extra_organism] -> (S)-Malate [cytosol] + H+ [cytosol]
   Genes: PP1169 and PP1168 and (PP1167 or PP2056)

76. nitrate transport in via proton symport
   H+ [extra_organism] + Nitrate [extra_organism] -> Nitrate [cytosol] + H+ [cytosol]
   Genes: PP2092

77. Thiamine transport in via proton symport
   H+ [extra_organism] + Thiamin [extra_organism] -> H+ [cytosol] + Thiamin [cytosol]
   Genes: PP3187 or PP4035 or PP4309 or PP0709 or PP3655

78. PQQH2 dehydrogenase (ubiquinone-8 & 3.5 protons)
   7 H+ [cytosol] + 2 PQQH2 [cytosol] + 2 Ubiquinone-8 [cytosol] -> 2 Ubiquinol-8 [cytosol] + 2 PQQ [cytosol] + 7 H+ [extra_organism]

79. Pseudomonas Common O polysaccharide transport by ABC system
   H2O [cytosol] + ATP [cytosol] + Pseudomonas Common O Polysaccharide [cytosol] -> H+ [cytosol] + ADP [cytosol] + Orthophosphate [cytosol] + Pseudomonas Common O Polysaccharide [extra_organism]
   Genes: PP1779 and PP1778

80. Pseudomonas putida LPS export by ABC-system
   H2O [cytosol] + ATP [cytosol] + Pseudomonas LPS core precursor 9 + KDO2-lipidA [cytosol] -> ADP [cytosol] + Pseudomonas LPS core precursor 9 + KDO2-lipidA [extra_organism] + Orthophosphate [cytosol] + H+ [cytosol]

81. cyanide insensitive ubiquinone oxidase
   2 Ubiquinol-8 [cytosol] + 4 H+ [cytosol] + Oxygen [cytosol] -> 2 Ubiquinone-8 [cytosol] + 2 H2O [cytosol] + 4 H+ [extra_organism]
   Genes: PP4650 and PP4651

82. GAM ppu-recon
   Biomass [cytosol] + 103.8 H2O [cytosol] + 103.8 ATP [cytosol] -> Biomass [extra_organism] + 103.8 ADP [cytosol] + 103.8 Orthophosphate [cytosol] + 103.8 H+ [cytosol]

83. D-glutamate transport in via sodium symport
   Sodium [extra_organism] + D-Glutamate [extra_organism] -> Sodium [cytosol] + D-Glutamate [cytosol]
   Genes: PP0996

84. ATP synthase (four protons for one ATP)
   ADP [cytosol] + Orthophosphate [cytosol] + 4 H+ [extra_organism] <-> H2O [cytosol] + ATP [cytosol] + 3 H+ [cytosol]
   Genes: PP5412 and PP5413 and PP5414 and PP5415 and PP5416 and PP5417 and PP5418 and PP5419

85. allantoin transport in via proton symport
   H+ [extra_organism] + Allantoin [extra_organism] <-> H+ [cytosol] + Allantoin [cytosol]
   Genes: PP3187

86. D-glucarate transport via proton symport, reversible
   H+ [extra_organism] + D-Glucarate [extra_organism] <-> D-Glucarate [cytosol] + H+ [cytosol]
   Genes: PP3600

87. URAt2r
   H+ [extra_organism] + Uracil [extra_organism] <-> H+ [cytosol] + Uracil [cytosol]
   Genes: PP0745 or PP4643 or PP4290 or PP3992 or PP4653

88. XANt2
   H+ [extra_organism] + Xanthine [extra_organism] <-> Xanthine [cytosol] + H+ [cytosol]
   Genes: PP0745 or PP4643 or PP4290 or PP3992 or PP4653

89. ACt2r
   H+ [extra_organism] + Acetate [extra_organism] <-> H+ [cytosol] + Acetate [cytosol]

90. O2t
   Oxygen [extra_organism] <-> Oxygen [cytosol]

91. CO2 transporter via diffusion
   CO2 [extra_organism] <-> CO2 [cytosol]

92. H2O transport via diffusion
   H2O [extra_organism] <-> H2O [cytosol]

93. NH3t
   NH4+ [extra_organism] <-> NH4+ [cytosol]
   Genes: PP2106 or PP5233

94. PHEt2r
   H+ [extra_organism] + L-Phenylalanine [extra_organism] <-> L-Phenylalanine [cytosol] + H+ [cytosol]
   Genes: (PP0927) or (PP4495)

95. sodium proton antiporter (H:NA is 1:1)
   H+ [extra_organism] + Sodium [cytosol] <-> H+ [cytosol] + Sodium [extra_organism]
   Genes: PP1587 or PP4974 or PP5066

96. D-alanine transport via proton symport
   H+ [extra_organism] + D-Alanine [extra_organism] <-> D-Alanine [cytosol] + H+ [cytosol]
   Genes: PP1059 or PP5031

97. glycine reversible transport via proton symport
   H+ [extra_organism] + Glycine [extra_organism] <-> Glycine [cytosol] + H+ [cytosol]
   Genes: PP4840

98. probable AGCS sodium/alanine/glycine symporter
   Glycine [extra_organism] + Sodium [extra_organism] <-> Glycine [cytosol] + Sodium [cytosol]
   Genes: PP0496 or PP1748

99. GALCTNt2r
   H+ [extra_organism] + D-Galactonate [extra_organism] <-> H+ [cytosol] + D-Galactonate [cytosol]
   Genes: PP3600

100. glycerol transport via channel
   Glycerol [cytosol] <-> Glycerol [extra_organism]
   Genes: PP1076

101. AKGt2r
   H+ [extra_organism] + 2-Oxoglutarate [extra_organism] <-> H+ [cytosol] + 2-Oxoglutarate [cytosol]
   Genes: PP1400 or PP4461 or PP1378

102. phosphate reversible transport via symport
   H+ [extra_organism] + Orthophosphate [extra_organism] <-> Orthophosphate [cytosol] + H+ [cytosol]
   Genes: (PP1373) or (PP4103)

103. SERt2r
   H+ [extra_organism] + L-Serine [extra_organism] <-> L-Serine [cytosol] + H+ [cytosol]
   Genes: PP3589

104. L-tryptophan reversible transport via proton symport
   L-Tryptophan [extra_organism] + H+ [extra_organism] <-> H+ [cytosol] + L-Tryptophan [cytosol]
   Genes: (PP0927) or (PP4495)

105. L-tyrosine reversible transport via proton symport
   H+ [extra_organism] + L-Tyrosine [extra_organism] <-> H+ [cytosol] + L-Tyrosine [cytosol]
   Genes: (PP0927) or (PP4495)

106. Benzoate transport in via proton symport
   H+ [extra_organism] + Benzoate [extra_organism] <-> H+ [cytosol] + Benzoate [cytosol]
   Genes: PP3165

107. 4-Hydroxybenzoate transport
   4-Hydroxybenzoate [extra_organism] + H+ [extra_organism] <-> 4-Hydroxybenzoate [cytosol] + H+ [cytosol]
   Genes: PP1376

108. deoxyadenosine transport
   5'-Deoxyadenosine [cytosol] <-> 5'-Deoxyadenosine [extra_organism]

109. fatty-acid--CoA ligase (n-C14:0) transport
   Myristic acid [extra_organism] + ATP [cytosol] + CoA [cytosol] <-> Pyrophosphate [cytosol] + AMP [cytosol] + Tetradecanoyl-CoA [cytosol]
   Genes: PP1689 and (PP4549 or PP4550)

110. nitrogen transport diffusion
   Nitrogen [cytosol] <-> Nitrogen [extra_organism]

111. Glycoaldehydye reversible transport
   Glycolaldehyde [extra_organism] <-> Glycolaldehyde [cytosol]

112. Butanediol transport in/out via proton symport
   H+ [extra_organism] + (R,R)-Butane-2,3-diol [extra_organism] <-> H+ [cytosol] + (R,R)-Butane-2,3-diol [cytosol]

113. ethanol transport in/out via diffusion
   Ethanol [extra_organism] <-> Ethanol [cytosol]

114. urea reversible transport via proton symport (2 H+)
   2 H+ [extra_organism] + Urea [extra_organism] <-> Urea [cytosol] + 2 H+ [cytosol]
   Genes: PP4302

115. fumarate transport in/out via proton symport
   Fumarate [extra_organism] + H+ [extra_organism] <-> Fumarate [cytosol] + H+ [cytosol]
   Genes: PP2255 or PP1188

116. SUCCt2_2
   2 H+ [extra_organism] + Succinate [extra_organism] -> Succinate [cytosol] + 2 H+ [cytosol]
   Genes: PP1169 and PP1168 and (PP1167 or PP2056)

117. SUCCt2b
   Succinate [cytosol] + H+ [cytosol] -> H+ [extra_organism] + Succinate [extra_organism]
   Genes: PP2255 or PP1188

118. zinc transport out via ABC system
   H2O [cytosol] + Zinc [cytosol] + ATP [cytosol] -> Zinc [extra_organism] + Orthophosphate [cytosol] + H+ [cytosol] + ADP [cytosol]
   Genes: PP0120 and PP0118 and PP0117

119. zinc transport in via ABC system
   Zinc [extra_organism] + H2O [cytosol] + ATP [cytosol] -> Orthophosphate [cytosol] + Zinc [cytosol] + H+ [cytosol] + ADP [cytosol]
   Genes: PP0120 and PP0118 and PP0117

120. zinc transport out via antiport
   H+ [extra_organism] + Zinc [cytosol] -> H+ [cytosol] + Zinc [extra_organism]
   Genes: PP2410 and PP0044 and PP0045

121. cytochrome-c reductase (ubiquinone), 4h+ shuttle
   Ubiquinol-8 [cytosol] + 2 Ferricytochrome c [cytosol] -> Ubiquinone-8 [cytosol] + 2 Ferrocytochrome c [cytosol] + 2 H+ [extra_organism]
   Genes: PP1317 and PP1318 and PP1319

122. cytochrome-c oxidase (H+/e- = 2)
   4 Ferrocytochrome c [cytosol] + 8 H+ [cytosol] + Oxygen [cytosol] -> 2 H2O [cytosol] + 4 H+ [extra_organism] + 4 Ferricytochrome c [cytosol]
   Genes: PP0103 and PP0104 and PP0105 and PP0106 and PP0107 and PP0108 and PP0109 and PP0110

123. cytochrome oxidase cbb3
   4 Ferrocytochrome c [cytosol] + 6 H+ [cytosol] + Oxygen [cytosol] -> 2 H2O [cytosol] + 2 H+ [extra_organism] + 4 Ferricytochrome c [cytosol]
   Genes: (PP4250 and PP4251 and PP4252 and PP4253) or (PP4255 and PP4256 and PP4257 and PP4258)

124. Kt2r
   H+ [extra_organism] + Potassium [extra_organism] -> Potassium [cytosol] + H+ [cytosol]
   Genes: PP4507

125. Potassium - proton antiport
   H+ [extra_organism] + Potassium [cytosol] <-> Potassium [extra_organism] + H+ [cytosol]
   Genes: PP5246

Genes: PP0812, PP0813, PP0814, PP0815, PP0816, PP0491, PP0490, PP2185, PP4119, PP4120, PP4121, PP4122, PP4123, PP4124, PP4125, PP4126, PP4127, PP4128, PP4129, PP4130, PP4131, PP2774, PP0294, PP3559, PP0295, PP3558, PP2775, PP0296, PP0304, PP1741, PP0076, PP0868, PP0869, PP0871, PP0870, PP1297, PP0226, PP0227, PP0225, PP4184, PP0709, PP3187, PP3641, PP3655, PP4035, PP4309, PP4921, PP5168, PP5169, PP5170, PP5171, PP4305, PP1169, PP1168, PP1167, PP2056, PP2255, PP1188, PP1078, PP4881, PP5196, PP4882, PP5195, PP5022, PP5023, PP0656, PP1069, PP4486, PP5024, PP1071, PP1070, PP1068, PP0996, PP4485, PP4484, PP0282, PP0281, PP0280, PP4483, PP0283, PP4493, PP3417, PP0652, PP1137, PP1138, PP4844, PP4845, PP4863, PP4864, PP1139, PP1140, PP4842, PP4843, PP4865, PP4866, PP1141, PP4867, PP4735, PP2092, PP1132, PP3958, PP4031, PP2195, PP5181, PP5180, PP0412, PP5177, PP1482, PP0414, PP1723, PP5178, PP0413, PP5179, PP1484, PP0411, PP1722, PP5326, PP5327, PP5328, PP5329, PP0793, PP0795, PP4946, PP0233, PP0232, PP0231, PP2454, PP2455, PP2456, PP1444, PP3382, PP3384, PP3383, PP1018, PP1017, PP1016, PP1015, PP3377, PP0207, PP3636, PP0208, PP3635, PP0209, PP3637, PP1284, PP2410, PP0044, PP0045, PP0147, PP0586, PP3801, PP3802, PP3803, PP4150, PP4149, PP4148, PP4147, PP0824, PP0826, PP0827, PP0825, PP0120, PP0118, PP0117, PP1317, PP1318, PP1319, PP3830, PP3829, PP3828, PP2645, PP0103, PP0104, PP0105, PP0106, PP0107, PP0108, PP0109, PP0110, PP1779, PP1778, PP4250, PP4251, PP4252, PP4253, PP4255, PP4256, PP4257, PP4258, PP4650, PP4651, PP5412, PP5413, PP5414, PP5415, PP5416, PP5417, PP5418, PP5419, PP1002, PP3600, PP4840, PP0745, PP4643, PP4290, PP3992, PP4653, PP2106, PP5233, PP0927, PP4495, PP1587, PP4974, PP5066, PP1059, PP5031, PP2543, PP2911, PP4106, PP0284, PP4407, PP1076, PP0137, PP1400, PP4461, PP1378, PP1373, PP4103, PP2586, PP1229, PP2802, PP3589, PP4507, PP2692, PP3628, PP5374, PP0229, PP3957, PP5061, PP3165, PP5246, PP1376, PP0496, PP1748, PP1689, PP4549, PP4550, PP4302, PP2703